One subsystem of TRUNC_070 (petemeng/metagenomics-best-practices), a genome-scale metabolic model of an organism or community that the file does not name: 8 reactions and 1 gene.

1. L-Leucine:2-oxoglutarate aminotransferase, EC 2.6.1.42
   2-Oxoglutarate + L-Leucine <=> L-Glutamate + 4MOP  (cytosol)

2. L-Valine:2-oxoglutarate aminotransferase, EC 2.6.1.42
   2-Oxoglutarate + L-Valine <=> L-Glutamate + 3-Methyl-2-oxobutanoate  (cytosol)

3. L-Isoleucine:2-oxoglutarate aminotransferase, EC 2.6.1.42
   2-Oxoglutarate + L-Isoleucine <=> L-Glutamate + 3MOP  (cytosol)

4. (S)-3-Hydroxybutanoyl-CoA hydro-lyase, EC 4.2.1.150
   (S)-3-Hydroxybutyryl-CoA <=> H2O + Crotonyl-CoA  (cytosol)

5. (3R)-3-Hydroxybutanoyl-CoA hydro-lyase, EC 4.2.1.150
   (R)-3-Hydroxybutanoyl-CoA <=> H2O + Crotonyl-CoA  (cytosol)

6. rxn03874, EC 4.2.1.150
   H+ + H2O + Crotonyl-CoA <=> 3-Hydroxybutanoyl-CoA  (cytosol)

7. (S)-3-Hydroxyisobutyryl-CoA hydro-lyase, EC 4.2.1.17
   H2O + Methacrylyl-CoA <=> (S)-3-Hydroxyisobutyryl-CoA  (cytosol)
   Genes: TRUNC_070__k141_18579_15

8. 3-Hydroxy-2-methylpropanoate:NAD+ oxidoreductase, EC 1.1.1.35
   NAD + (2R)-3-hydroxy-2-methylpropanoate <=> H+ + NADH + (2S)-2-methyl-3-oxopropanoate  (cytosol)
   Genes: TRUNC_070__k141_18579_15

Subsystem: L-valine degradation I